Riboflavin metabolism in Flavonifractor plautii
Subsystem of KBase model GCF_001688625.1, a genome-scale metabolic model of Flavonifractor plautii. It holds 9 reactions and 1 gene.
The model file names no subsystems; reactions are grouped by the subsystem or pathway that their identifiers have in BiGG, VMH, KEGG or MetaCyc, so a group may be only a fragment of its pathway.

reaction | equation | compartment | EC | gene rule | PMID
rxn00300_c0: GTP 7,8-8,9-dihydrolase (diphosphate-forming) | 3 H2O + GTP => PPi + Formate + 3 H+ + 2,5-Diamino-6-(5'-phosphoribosylamino)-4-pyrimidineone | cytosol | 3.5.4.25 | - | -
rxn02475_c0: 2,5-Diamino-6-hydroxy-4-(5-phosphoribosylamino)-pyrimidine 2-aminohydrolase | H2O + H+ + 2,5-Diamino-6-(5'-phosphoribosylamino)-4-pyrimidineone => NH3 + 5-Amino-6--5-phosphoribosylaminouracil | cytosol | 3.5.4.26 | - | -
rxn02474_c0: 5-amino-6-(5-phosphoribitylamino)uracil:NADP+ 1'-oxidoreductase | NADPH + H+ + 5-Amino-6--5-phosphoribosylaminouracil => NADP + 5-Amino-6--5-phosphoribitylaminouracil | cytosol | 1.1.1.193 | - | -
rxn05039_c0: pyrimidine phosphatase | H2O + 5-Amino-6--5-phosphoribitylaminouracil => Phosphate + 4--1-D-Ribitylamino-5-aminouracil | cytosol | 3.1.3.-, 3.1.3.104 | - | -
rxn03080_c0: 5-amino-6-(D-ribitylamino)uracil butanedionetransferase | 4--1-D-Ribitylamino-5-aminouracil + 3-4-dihydroxy-2-butanone4-phosphate => 2 H2O + Phosphate + H+ + 6-7-Dimethyl-8--1-D-ribityllumazine | cytosol | 2.5.1.78 | - | -
rxn00048_c0: 6,7-Dimethyl-8-(1-D-ribityl)lumazine:6,7-dimethyl-8-(1-D-ribityl)lumazine 2,3-butanediyltransferase | H+ + 2 6-7-Dimethyl-8--1-D-ribityllumazine => Riboflavin + 4--1-D-Ribitylamino-5-aminouracil | cytosol | 2.5.1.9 | - | -
rxn00392_c0: ATP:riboflavin 5'-phosphotransferase | ATP + Riboflavin <=> ADP + FMN + H+ | cytosol | 2.7.1.26 | A4U99_RS16445 | -
rxn00122_c0: ATP:FMN adenylyltransferase | ATP + FMN => PPi + FAD | cytosol | 2.7.7.2 | A4U99_RS16445 | -
rxn05040_c0: D-ribulose 5-phosphate formate-lyase (L-3,4-dihydroxybutan-2-one 4-phosphate-forming) | D-Ribulose5-phosphate => Formate + H+ + 3-4-dihydroxy-2-butanone4-phosphate | cytosol | 4.1.99.12 | - | -